# Metabolic pathways - Gymnodinialimonas ceratoperidinii (part 3 of 8)
KEGG pathway gce01100
Organism: Gymnodinialimonas ceratoperidinii (Prokaryotes > Bacteria > Alphaproteobacteria > Gymnodinialimonas)
Genes are placed on KEGG's reference pathway by orthology. The organism may not use every step.

## dTDP-L-Rha biosynthesis, Glc-1P => dTDP-L-Rha (module M00793, complete in this genome)
2. dTDP-glucose <=> dTDP-4-oxo-6-deoxy-D-glucose. dTDP-glucose <=> dTDP-4-oxo-6-deoxy-D-glucose + H2O (R06513, EC 4.2.1.46). Catalysed by dTDP-glucose 4,6-dehydratase: rfbB (KYE46_03890).
3. dTDP-4-oxo-6-deoxy-D-glucose <=> dTDP-4-dehydro-beta-L-rhamnose (R06514, EC 5.1.3.13). Catalysed by dTDP-4-dehydrorhamnose 3,5-epimerase: rfbC (KYE46_03885).
4. dTDP-4-dehydro-beta-L-rhamnose <=> dTDP-L-rhamnose. dTDP-L-rhamnose + NADP+ <=> dTDP-4-dehydro-beta-L-rhamnose + NADPH + H+ (R02777, EC 1.1.1.133). Catalysed by dTDP-4-dehydrorhamnose reductase: rfbD (KYE46_03895).

## Glycogen biosynthesis, glucose-1P => glycogen/starch (module M00854, complete in this genome)
1. D-Glucose 1-phosphate <=> UDP-glucose. UTP + D-Glucose 1-phosphate <=> Diphosphate + UDP-glucose (R00289, EC 2.7.7.9). Catalysed by UTP--glucose-1-phosphate uridylyltransferase: galU (KYE46_01790), KYE46_05150, KYE46_16290.
2. UDP-glucose <=> Amylose. Reaction R00292. No gene is listed for this step.
3. From the substrate of step 1: D-Glucose 1-phosphate <=> ADP-glucose. ATP + D-Glucose 1-phosphate <=> Diphosphate + ADP-glucose (R00948, EC 2.7.7.27). Catalysed by glucose-1-phosphate adenylyltransferase: glgC (KYE46_07030).
4. ADP-glucose <=> Amylose. ADP-glucose + Amylose <=> ADP + Amylose (R02421, EC 2.4.1.21). Catalysed by starch synthase: glgA (KYE46_07025).
5. Amylose <=> Starch (R02110, EC 2.4.1.18). Catalysed by 1,4-alpha-glucan branching enzyme: glgB (KYE46_07035).

## Lipoic acid biosynthesis, plants and bacteria, octanoyl-ACP => dihydrolipoyl-E2/H (module M00881, complete in this genome)
1. Octanoyl-[acp] <=> [Lipoyl-carrier protein E2]-N6-octanoyl-L-lysine. Octanoyl-[acp] + Lipoyl-carrier protein E2 <=> [Lipoyl-carrier protein E2]-N6-octanoyl-L-lysine + Acyl-carrier protein (R12427, EC 2.3.1.181). Catalysed by lipoyl(octanoyl) transferase: lipB (KYE46_14475).
2. [Lipoyl-carrier protein E2]-N6-octanoyl-L-lysine <=> Enzyme N6-(dihydrolipoyl)lysine. [Lipoyl-carrier protein E2]-N6-octanoyl-L-lysine + [Fe-S] cluster scaffold protein carrying a [4Fe-4S]2+ cluster + 2 S-Adenosyl-L-methionine + 2 Reduced [2Fe-2S] ferredoxin + 8 H+ <=> Enzyme N6-(dihydrolipoyl)lysine + [Fe-S] cluster scaffold protein + 2 Hydrogen sulfide + 4 Fe2+ + 2 L-Methionine + 2 5'-Deoxyadenosine + 2 Oxidized [2Fe-2S] ferredoxin (R12423, EC 2.8.1.8). Catalysed by lipoyl synthase: lipA (KYE46_10180).
3. From the substrate of step 1: Octanoyl-[acp] <=> [Glycine cleavage system H]-N6-octanoyl-L-lysine. Octanoyl-[acp] + Glycine cleavage system H <=> [Glycine cleavage system H]-N6-octanoyl-L-lysine + Acyl-carrier protein (R12428, EC 2.3.1.181). Catalysed by lipoyl(octanoyl) transferase: lipB.
4. [Glycine cleavage system H]-N6-octanoyl-L-lysine <=> Dihydrolipoylprotein. [Glycine cleavage system H]-N6-octanoyl-L-lysine + [Fe-S] cluster scaffold protein carrying a [4Fe-4S]2+ cluster + 2 S-Adenosyl-L-methionine + 2 Reduced [2Fe-2S] ferredoxin + 8 H+ <=> Dihydrolipoylprotein + [Fe-S] cluster scaffold protein + 2 Hydrogen sulfide + 4 Fe2+ + 2 L-Methionine + 2 5'-Deoxyadenosine + 2 Oxidized [2Fe-2S] ferredoxin (R12424, EC 2.8.1.8). Catalysed by lipoyl synthase: lipA.

## Guanine ribonucleotide degradation, GMP => Urate (module M00959, complete in this genome)
1. GMP <=> Guanosine. GMP + H2O <=> Guanosine + Orthophosphate (R01227, EC 3.1.3.5). Catalysed by 5'/3'-nucleotidase: surE; 5'-nucleotidase / UDP-sugar diphosphatase: KYE46_07585.
2. Guanosine <=> Guanine. Guanosine + Orthophosphate <=> Guanine + alpha-D-Ribose 1-phosphate (R02147, EC 2.4.2.1). Catalysed by purine-nucleoside phosphorylase: deoD; purine-nucleoside/S-methyl-5'-thioadenosine phosphorylase / adenosine deaminase: pgeF.
3. Guanine <=> Xanthine. Guanine + H2O <=> Xanthine + Ammonia (R01676, EC 3.5.4.3). Catalysed by guanine deaminase: guaD (KYE46_08815).
4. Xanthine <=> Urate. Reaction R02103 (KYE46_17035, KYE46_17040, xdhA, xdhB, KYE46_17045), as in step 7 of module M00958.

## Dimethylsulfoniopropionate (DMSP) degradation, demethylation pathway, DMSP => methanethiol (module M00990, complete in this genome)
1. S,S-Dimethyl-beta-propiothetin <=> 3-(Methylthio)propanoate. S,S-Dimethyl-beta-propiothetin + Tetrahydrofolate <=> 3-(Methylthio)propanoate + 5-Methyltetrahydrofolate (R10333, EC 2.1.1.269). Catalysed by dimethylsulfoniopropionate demethylase: KYE46_10740.
2. 3-(Methylthio)propanoate <=> 3-(Methylthio)propanoyl-CoA. ATP + 3-(Methylthio)propanoate + CoA <=> AMP + Diphosphate + 3-(Methylthio)propanoyl-CoA (R10820, EC 6.2.1.44). Catalysed by 3-(methylthio)propionyl---CoA ligase: KYE46_07510.
3. 3-(Methylthio)propanoyl-CoA <=> 3-(Methylthio)acryloyl-CoA. 3-(Methylthio)propanoyl-CoA + Acceptor <=> 3-(Methylthio)acryloyl-CoA + Reduced acceptor (R11130, EC 1.3.99.41). Catalysed by 3-(methylsulfanyl)propanoyl-CoA dehydrogenase: KYE46_03615, KYE46_07540.
4. 3-(Methylthio)acryloyl-CoA <=> Methanethiol + Acetaldehyde. 3-(Methylthio)acryloyl-CoA + 2 H2O <=> Acetaldehyde + Methanethiol + CoA + CO2 (R10936, EC 4.2.1.155). Catalysed by (methylthio)acryloyl-CoA hydratase: KYE46_16960.

## Serine biosynthesis, glycerate-3P => serine (module M00020, complete in this genome)
1. 3-Phospho-D-glycerate <=> 3-Phosphonooxypyruvate. 3-Phospho-D-glycerate + NAD+ <=> 3-Phosphonooxypyruvate + NADH + H+ (R01513, EC 1.1.1.95). Catalysed by D-3-phosphoglycerate dehydrogenase / 2-oxoglutarate reductase: serA (KYE46_02000).
2. 3-Phosphonooxypyruvate <=> O-Phospho-L-serine. O-Phospho-L-serine + 2-Oxoglutarate <=> 3-Phosphonooxypyruvate + L-Glutamate (R04173, EC 2.6.1.52). Catalysed by phosphoserine aminotransferase: KYE46_01995.
3. O-Phospho-L-serine <=> L-Serine. O-Phospho-L-serine + H2O <=> L-Serine + Orthophosphate (R00582, EC 3.1.3.3). Catalysed by phosphoserine phosphatase: serB (KYE46_01975).

## Phenylalanine biosynthesis, chorismate => phenylpyruvate => phenylalanine (module M00024, complete in this genome)
1. Chorismate <=> Prephenate (R01715, EC 5.4.99.5). Catalysed by chorismate mutase: KYE46_16700.
2. Prephenate <=> Phenylpyruvate. Prephenate <=> Phenylpyruvate + H2O + CO2 (R01373, EC 4.2.1.51). Catalysed by prephenate dehydratase: KYE46_03760.
3. Phenylpyruvate <=> L-Phenylalanine. L-Phenylalanine + 2-Oxoglutarate <=> Phenylpyruvate + L-Glutamate (R00694, EC 2.6.1.1, 2.6.1.57, 2.6.1.9). Catalysed by aspartate aminotransferase: KYE46_09100; histidinol-phosphate aminotransferase: KYE46_05385, hisC; aromatic-amino-acid transaminase: KYE46_01195.

## Tyrosine biosynthesis, chorismate => arogenate => tyrosine (module M00040, complete in this genome)
1. Chorismate <=> Prephenate. Reaction R01715 (KYE46_16700), as in step 1 of module M00024.
2. Prephenate <=> L-Arogenate. Oxaloacetate + L-Arogenate <=> L-Aspartate + Prephenate (R01731, EC 2.6.1.57). Catalysed by aromatic-amino-acid transaminase: KYE46_01195.
3. L-Arogenate <=> L-Tyrosine. L-Arogenate + NAD+ <=> L-Tyrosine + CO2 + NADH + H+ (R00732, EC 1.3.1.43). Catalysed by cyclohexadieny/prephenate dehydrogenase: KYE46_15325.

## Proline biosynthesis, glutamate => proline (module M00015, complete in this genome)
1. L-Glutamate <=> L-Glutamyl 5-phosphate. ATP + L-Glutamate <=> ADP + L-Glutamyl 5-phosphate (R00239, EC 2.7.2.11). Catalysed by glutamate 5-kinase: proB (KYE46_10445), proB (KYE46_14095).
2. L-Glutamyl 5-phosphate <=> L-Glutamate 5-semialdehyde. L-Glutamate 5-semialdehyde + Orthophosphate + NADP+ <=> L-Glutamyl 5-phosphate + NADPH + H+ (R03313, EC 1.2.1.41). Catalysed by glutamate-5-semialdehyde dehydrogenase: KYE46_10440, KYE46_14105.
3. L-Glutamate 5-semialdehyde <=> (S)-1-Pyrroline-5-carboxylate. L-Glutamate 5-semialdehyde <=> (S)-1-Pyrroline-5-carboxylate + H2O (R03314). Non-enzymatic.
4. (S)-1-Pyrroline-5-carboxylate <=> L-Proline. L-Proline + NADP+ <=> (S)-1-Pyrroline-5-carboxylate + NADPH + H+ (R01251, EC 1.5.1.2). Catalysed by pyrroline-5-carboxylate reductase: proC (KYE46_06020), KYE46_14100.

## UDP-Glc biosynthesis, Glc => UDP-Glc (module M00549, complete in this genome)
1. alpha-D-Glucose <=> alpha-D-Glucose 6-phosphate. ATP + alpha-D-Glucose <=> ADP + alpha-D-Glucose 6-phosphate (R01786, EC 2.7.1.2). Catalysed by glucokinase: KYE46_11940.
2. alpha-D-Glucose 6-phosphate <=> D-Glucose 1-phosphate. D-Glucose 1-phosphate <=> alpha-D-Glucose 6-phosphate (R00959, EC 5.4.2.2). Catalysed by phosphoglucomutase: KYE46_07015.
3. D-Glucose 1-phosphate <=> UDP-glucose. Reaction R00289 (galU, KYE46_05150, KYE46_16290), as in step 1 of module M00854.

## Betaine biosynthesis, choline => betaine (module M00555, complete in this genome)
1. Choline <=> Betaine aldehyde. Choline + Acceptor <=> Betaine aldehyde + Reduced acceptor (R01025, EC 1.1.99.1). Catalysed by choline dehydrogenase: betA (KYE46_13735).
2. Betaine aldehyde <=> Betaine. Betaine aldehyde + NAD+ + H2O <=> Betaine + NADH + 2 H+ (R02565, EC 1.2.1.8). Catalysed by betaine-aldehyde dehydrogenase: betB (KYE46_13730). Alternatively: Betaine aldehyde + NADP+ + H2O <=> Betaine + NADPH + 2 H+ (R02566, EC 1.2.1.8). Catalysed by betaine-aldehyde dehydrogenase: betB.

## Phosphatidylcholine (PC) biosynthesis, PE => PC (module M00091, complete in this genome)
1. Phosphatidylethanolamine <=> Phosphatidyl-N-methylethanolamine. S-Adenosyl-L-methionine + Phosphatidylethanolamine <=> S-Adenosyl-L-homocysteine + Phosphatidyl-N-methylethanolamine (R02056, EC 2.1.1.17). Catalysed by phosphatidylethanolamine/phosphatidyl-N-methylethanolamine N-methyltransferase: KYE46_10790.
2. Phosphatidyl-N-methylethanolamine <=> Phosphatidyl-N-dimethylethanolamine. S-Adenosyl-L-methionine + Phosphatidyl-N-methylethanolamine <=> S-Adenosyl-L-homocysteine + Phosphatidyl-N-dimethylethanolamine (R03424, EC 2.1.1.71). Catalysed by phosphatidylethanolamine/phosphatidyl-N-methylethanolamine N-methyltransferase: KYE46_10790.
3. Phosphatidyl-N-dimethylethanolamine <=> Phosphatidylcholine. S-Adenosyl-L-methionine + Phosphatidyl-N-dimethylethanolamine <=> S-Adenosyl-L-homocysteine + Phosphatidylcholine (R01320, EC 2.1.1.71). Catalysed by phosphatidylethanolamine/phosphatidyl-N-methylethanolamine N-methyltransferase: KYE46_10790.

## Arginine biosynthesis, ornithine => arginine (module M00844, complete in this genome)
1. Carbamoyl phosphate + L-Ornithine <=> L-Citrulline. Carbamoyl phosphate + L-Ornithine <=> Orthophosphate + L-Citrulline (R01398, EC 2.1.3.3). Catalysed by ornithine carbamoyltransferase: argF (KYE46_15385).
2. L-Citrulline + L-Aspartate <=> N-(L-Arginino)succinate. ATP + L-Citrulline + L-Aspartate <=> AMP + Diphosphate + N-(L-Arginino)succinate (R01954, EC 6.3.4.5). Catalysed by argininosuccinate synthase: KYE46_01340.
3. N-(L-Arginino)succinate <=> L-Arginine + Fumarate. N-(L-Arginino)succinate <=> Fumarate + L-Arginine (R01086, EC 4.3.2.1). Catalysed by argininosuccinate lyase: argH (KYE46_00265), argH (KYE46_09620).

## GDP-Man biosynthesis, Fru-6P => GDP-Man (module M01000, complete in this genome)
1. D-Fructose 6-phosphate <=> D-Mannose 6-phosphate. D-Mannose 6-phosphate <=> D-Fructose 6-phosphate (R00772, EC 5.3.1.8). Catalysed by mannose-1-phosphate guanylyltransferase / mannose-6-phosphate isomerase: KYE46_14005.
2. D-Mannose 6-phosphate <=> D-Mannose 1-phosphate (R01818, EC 5.4.2.8). Catalysed by phosphomannomutase: KYE46_14010.
3. D-Mannose 1-phosphate <=> GDP-mannose. GTP + D-Mannose 1-phosphate <=> Diphosphate + GDP-mannose (R00885, EC 2.7.7.13). Catalysed by mannose-1-phosphate guanylyltransferase / mannose-6-phosphate isomerase: KYE46_14005.

## Cysteine biosynthesis, serine => cysteine (module M00021, complete in this genome)
1. L-Serine <=> O-Acetyl-L-serine. L-Serine + Acetyl-CoA <=> O-Acetyl-L-serine + CoA (R00586, EC 2.3.1.30). Catalysed by serine O-acetyltransferase: cysE (KYE46_13165).
2. O-Acetyl-L-serine + Hydrogen sulfide <=> L-Cysteine. O-Acetyl-L-serine + Hydrogen sulfide <=> L-Cysteine + Acetate (R00897, EC 2.5.1.47). Catalysed by cysteine synthase: KYE46_11700, KYE46_16715.

## C10-C20 isoprenoid biosynthesis, bacteria (module M00364, complete in this genome)
1. Dimethylallyl diphosphate + Isopentenyl diphosphate <=> Geranyl diphosphate. Dimethylallyl diphosphate + Isopentenyl diphosphate <=> Diphosphate + Geranyl diphosphate (R01658, EC 2.5.1.1). Catalysed by farnesyl diphosphate synthase: KYE46_01435.
2. Geranyl diphosphate + Isopentenyl diphosphate <=> trans,trans-Farnesyl diphosphate. Geranyl diphosphate + Isopentenyl diphosphate <=> Diphosphate + trans,trans-Farnesyl diphosphate (R02003, EC 2.5.1.10). Catalysed by farnesyl diphosphate synthase: KYE46_01435.
3. trans,trans-Farnesyl diphosphate + Isopentenyl diphosphate <=> Geranylgeranyl diphosphate. Reaction R02061. No gene is listed for this step.

## Polyamine biosynthesis, arginine => ornithine => putrescine (module M00134, complete in this genome)
1. L-Arginine <=> L-Ornithine. L-Arginine + H2O <=> L-Ornithine + Urea (R00551, EC 3.5.3.1). Catalysed by arginase: rocF (KYE46_16465).
2. L-Ornithine <=> Putrescine. L-Ornithine <=> Putrescine + CO2 (R00670, EC 4.1.1.17). Catalysed by ornithine decarboxylase: KYE46_04160.

## Glutathione biosynthesis, glutamate => glutathione (module M00118, complete in this genome)
1. L-Glutamate <=> gamma-L-Glutamyl-L-cysteine. ATP + L-Glutamate + L-Cysteine <=> ADP + Orthophosphate + gamma-L-Glutamyl-L-cysteine (R00894, EC 6.3.2.2). Catalysed by glutamate---cysteine ligase: KYE46_03540; glutamate---cysteine ligase / carboxylate-amine ligase: KYE46_12095.
2. gamma-L-Glutamyl-L-cysteine <=> Glutathione. ATP + gamma-L-Glutamyl-L-cysteine + Glycine <=> ADP + Orthophosphate + Glutathione (R00497, EC 6.3.2.3). Catalysed by glutathione synthase: gshB (KYE46_04520).

## CAM (Crassulacean acid metabolism), light (module M00169, complete in this genome)
1. (S)-Malate <=> Pyruvate + CO2. (S)-Malate + NADP+ <=> Pyruvate + CO2 + NADPH + H+ (R00216, EC 1.1.1.40). Catalysed by malate dehydrogenase (oxaloacetate-decarboxylating)(NADP+): KYE46_01750, KYE46_07460.
2. Pyruvate <=> Phosphoenolpyruvate. ATP + Pyruvate + Orthophosphate <=> AMP + Phosphoenolpyruvate + Diphosphate (R00206, EC 2.7.9.1). Catalysed by pyruvate, orthophosphate dikinase: KYE46_08785.

## Proline degradation, proline => glutamate (module M00970, complete in this genome)
1. L-Proline <=> (S)-1-Pyrroline-5-carboxylate. L-Proline + Quinone <=> (S)-1-Pyrroline-5-carboxylate + Hydroquinone (R01253, EC 1.5.5.2). Catalysed by RHH-type transcriptional regulator, proline utilization regulon repressor / proline dehydrogenase / delta 1-pyrroline-5-carboxylate dehydrogenase: putA (KYE46_05310).
2. (S)-1-Pyrroline-5-carboxylate <=> L-Glutamate 5-semialdehyde. L-Glutamate 5-semialdehyde <=> (S)-1-Pyrroline-5-carboxylate + H2O (R03314). Non-enzymatic.
3. L-Glutamate 5-semialdehyde <=> L-Glutamate. L-Glutamate 5-semialdehyde + NADP+ + H2O <=> L-Glutamate + NADPH + H+ (R13148, EC 1.2.1.88). Catalysed by RHH-type transcriptional regulator, proline utilization regulon repressor / proline dehydrogenase / delta 1-pyrroline-5-carboxylate dehydrogenase: putA.

## UDP-GlcA/GalA biosynthesis, UDP-Glc => UDP-GlcA => UDP-GalA (module M00999, complete in this genome)
1. UDP-glucose <=> UDP-glucuronate. UDP-glucose + H2O + 2 NAD+ <=> UDP-glucuronate + 2 NADH + 2 H+ (R00286, EC 1.1.1.22). Catalysed by UDPglucose 6-dehydrogenase: KYE46_01380, KYE46_16225.
2. UDP-glucuronate <=> UDP-D-galacturonate (R01385, EC 5.1.3.6). Catalysed by UDP-glucuronate 4-epimerase: KYE46_01385.

## beta-Oxidation (module M00087, partly present)
1. Palmitoyl-CoA <=> trans-Hexadec-2-enoyl-CoA. Palmitoyl-CoA + FAD <=> trans-Hexadec-2-enoyl-CoA + FADH2 (R01279, EC 1.3.8.7). Catalysed by acyl-CoA dehydrogenase: KYE46_04005, KYE46_16380.
2. trans-Hexadec-2-enoyl-CoA <=> (S)-3-Hydroxyhexadecanoyl-CoA. (S)-3-Hydroxyhexadecanoyl-CoA <=> trans-Hexadec-2-enoyl-CoA + H2O (R04738, EC 4.2.1.17). Catalysed by 3-hydroxyacyl-CoA dehydrogenase / enoyl-CoA hydratase / 3-hydroxybutyryl-CoA epimerase: KYE46_07520.
3. (S)-3-Hydroxyhexadecanoyl-CoA <=> 3-Oxopalmitoyl-CoA. (S)-3-Hydroxyhexadecanoyl-CoA + NAD+ <=> 3-Oxopalmitoyl-CoA + NADH + H+ (R04737, EC 1.1.1.35). Catalysed by 3-hydroxyacyl-CoA dehydrogenase / enoyl-CoA hydratase / 3-hydroxybutyryl-CoA epimerase: KYE46_07520; 3-hydroxyacyl-CoA dehydrogenase: KYE46_09710.
4. 3-Oxopalmitoyl-CoA <=> Tetradecanoyl-CoA + Acetyl-CoA. Reaction R03991. No gene is listed for this step.
5. Tetradecanoyl-CoA <=> trans-Tetradec-2-enoyl-CoA. Tetradecanoyl-CoA + FAD <=> trans-Tetradec-2-enoyl-CoA + FADH2 (R03990, EC 1.3.8.7). Catalysed by acyl-CoA dehydrogenase: KYE46_04005, KYE46_16380.
6. trans-Tetradec-2-enoyl-CoA <=> (S)-3-Hydroxytetradecanoyl-CoA. (S)-3-Hydroxytetradecanoyl-CoA <=> trans-Tetradec-2-enoyl-CoA + H2O (R04740, EC 4.2.1.17). Catalysed by 3-hydroxyacyl-CoA dehydrogenase / enoyl-CoA hydratase / 3-hydroxybutyryl-CoA epimerase: KYE46_07520.
7. (S)-3-Hydroxytetradecanoyl-CoA <=> 3-Oxotetradecanoyl-CoA. (S)-3-Hydroxytetradecanoyl-CoA + NAD+ <=> 3-Oxotetradecanoyl-CoA + NADH (R04739, EC 1.1.1.35). Catalysed by 3-hydroxyacyl-CoA dehydrogenase / enoyl-CoA hydratase / 3-hydroxybutyryl-CoA epimerase: KYE46_07520; 3-hydroxyacyl-CoA dehydrogenase: KYE46_09710.
8. 3-Oxotetradecanoyl-CoA <=> Lauroyl-CoA + Acetyl-CoA. Reaction R03858. No gene is listed for this step.
9. Lauroyl-CoA <=> 2-trans-Dodecenoyl-CoA. Lauroyl-CoA + FAD <=> 2-trans-Dodecenoyl-CoA + FADH2 (R03857, EC 1.3.8.7). Catalysed by acyl-CoA dehydrogenase: KYE46_04005, KYE46_16380.
10. 2-trans-Dodecenoyl-CoA <=> (S)-3-Hydroxydodecanoyl-CoA. (S)-3-Hydroxydodecanoyl-CoA <=> 2-trans-Dodecenoyl-CoA + H2O (R04170, EC 4.2.1.17). Catalysed by 3-hydroxyacyl-CoA dehydrogenase / enoyl-CoA hydratase / 3-hydroxybutyryl-CoA epimerase: KYE46_07520.
11. (S)-3-Hydroxydodecanoyl-CoA <=> 3-Oxododecanoyl-CoA. (S)-3-Hydroxydodecanoyl-CoA + NAD+ <=> 3-Oxododecanoyl-CoA + NADH + H+ (R04741, EC 1.1.1.35). Catalysed by 3-hydroxyacyl-CoA dehydrogenase / enoyl-CoA hydratase / 3-hydroxybutyryl-CoA epimerase: KYE46_07520; 3-hydroxyacyl-CoA dehydrogenase: KYE46_09710.
12. 3-Oxododecanoyl-CoA <=> Decanoyl-CoA + Acetyl-CoA. Reaction R04742. No gene is listed for this step.
13. Decanoyl-CoA <=> trans-Dec-2-enoyl-CoA. Decanoyl-CoA + FAD <=> trans-Dec-2-enoyl-CoA + FADH2 (R04754, EC 1.3.8.7). Catalysed by acyl-CoA dehydrogenase: KYE46_04005, KYE46_16380.
14. trans-Dec-2-enoyl-CoA <=> (S)-Hydroxydecanoyl-CoA. (S)-Hydroxydecanoyl-CoA <=> trans-Dec-2-enoyl-CoA + H2O (R04744, EC 4.2.1.17). Catalysed by 3-hydroxyacyl-CoA dehydrogenase / enoyl-CoA hydratase / 3-hydroxybutyryl-CoA epimerase: KYE46_07520.
15. (S)-Hydroxydecanoyl-CoA <=> 3-Oxodecanoyl-CoA. (S)-Hydroxydecanoyl-CoA + NAD+ <=> 3-Oxodecanoyl-CoA + NADH + H+ (R04743, EC 1.1.1.35). Catalysed by 3-hydroxyacyl-CoA dehydrogenase: KYE46_09710.
16. 3-Oxodecanoyl-CoA <=> Octanoyl-CoA + Acetyl-CoA. Reaction R03778. No gene is listed for this step.
17. Octanoyl-CoA <=> trans-Oct-2-enoyl-CoA. Octanoyl-CoA + FAD <=> trans-Oct-2-enoyl-CoA + FADH2 (R03777, EC 1.3.8.7). Catalysed by acyl-CoA dehydrogenase: KYE46_04005, KYE46_16380.
18. trans-Oct-2-enoyl-CoA <=> (S)-3-Hydroxyoctanoyl-CoA. (S)-3-Hydroxyoctanoyl-CoA <=> trans-Oct-2-enoyl-CoA + H2O (R04746, EC 4.2.1.17). Catalysed by 3-hydroxyacyl-CoA dehydrogenase / enoyl-CoA hydratase / 3-hydroxybutyryl-CoA epimerase: KYE46_07520.
19. (S)-3-Hydroxyoctanoyl-CoA <=> 3-Oxooctanoyl-CoA. (S)-3-Hydroxyoctanoyl-CoA + NAD+ <=> 3-Oxooctanoyl-CoA + NADH + H+ (R04745, EC 1.1.1.35). Catalysed by 3-hydroxyacyl-CoA dehydrogenase / enoyl-CoA hydratase / 3-hydroxybutyryl-CoA epimerase: KYE46_07520; 3-hydroxyacyl-CoA dehydrogenase: KYE46_09710.
20. 3-Oxooctanoyl-CoA <=> Hexanoyl-CoA + Acetyl-CoA. Reaction R04747. No gene is listed for this step.
21. Hexanoyl-CoA <=> trans-Hex-2-enoyl-CoA. Hexanoyl-CoA + FAD <=> trans-Hex-2-enoyl-CoA + FADH2 (R04751, EC 1.3.8.7). Catalysed by acyl-CoA dehydrogenase: KYE46_04005, KYE46_16380.
22. trans-Hex-2-enoyl-CoA <=> (S)-Hydroxyhexanoyl-CoA. (S)-Hydroxyhexanoyl-CoA <=> trans-Hex-2-enoyl-CoA + H2O (R04749, EC 4.2.1.17). Catalysed by 3-hydroxyacyl-CoA dehydrogenase / enoyl-CoA hydratase / 3-hydroxybutyryl-CoA epimerase: KYE46_07520.
23. (S)-Hydroxyhexanoyl-CoA <=> 3-Oxohexanoyl-CoA. (S)-Hydroxyhexanoyl-CoA + NAD+ <=> 3-Oxohexanoyl-CoA + NADH + H+ (R04748, EC 1.1.1.35). Catalysed by 3-hydroxyacyl-CoA dehydrogenase / enoyl-CoA hydratase / 3-hydroxybutyryl-CoA epimerase: KYE46_07520; 3-hydroxyacyl-CoA dehydrogenase: KYE46_09710.
24. 3-Oxohexanoyl-CoA <=> Butanoyl-CoA + Acetyl-CoA. Acetyl-CoA + Butanoyl-CoA <=> CoA + 3-Oxohexanoyl-CoA (R01177, EC 2.3.1.9). Catalysed by acetyl-CoA C-acetyltransferase: KYE46_00285, KYE46_02005, KYE46_02655, KYE46_07525.
25. Butanoyl-CoA <=> Crotonoyl-CoA. Butanoyl-CoA + FAD <=> FADH2 + Crotonoyl-CoA (R01175, EC 1.3.8.7). Catalysed by acyl-CoA dehydrogenase: KYE46_04005, KYE46_16380.
26. Crotonoyl-CoA <=> (S)-3-Hydroxybutanoyl-CoA. (S)-3-Hydroxybutanoyl-CoA <=> Crotonoyl-CoA + H2O (R03026, EC 4.2.1.150, 4.2.1.17). Catalysed by short-chain-enoyl-CoA hydratase: KYE46_01050; 3-hydroxyacyl-CoA dehydrogenase / enoyl-CoA hydratase / 3-hydroxybutyryl-CoA epimerase: KYE46_07520.
27. (S)-3-Hydroxybutanoyl-CoA <=> Acetoacetyl-CoA. (S)-3-Hydroxybutanoyl-CoA + NAD+ <=> Acetoacetyl-CoA + NADH + H+ (R01975, EC 1.1.1.35). Catalysed by 3-hydroxyacyl-CoA dehydrogenase / enoyl-CoA hydratase / 3-hydroxybutyryl-CoA epimerase: KYE46_07520; 3-hydroxyacyl-CoA dehydrogenase: KYE46_09710.
28. Acetoacetyl-CoA <=> Acetyl-CoA. Reaction R00238 (KYE46_00285, KYE46_02005, KYE46_02655, KYE46_07525), as in step 1 of module M00373.

## 3-Hydroxypropionate bi-cycle (module M00376, partly present)
1. Acetyl-CoA <=> Malonyl-CoA. Reaction R00742 (accC, KYE46_00385, accD, accB), as in step 1 of module M00082.
2. Malonyl-CoA <=> 3-Oxopropanoate. Reaction R00740. No gene is listed for this step.
3. 3-Oxopropanoate <=> 3-Hydroxypropanoate. Reaction R09289. No gene is listed for this step.
4. 3-Hydroxypropanoate <=> 3-Hydroxypropionyl-CoA. Reaction R09286. No gene is listed for this step.
5. 3-Hydroxypropionyl-CoA <=> Propenoyl-CoA. 3-Hydroxypropionyl-CoA <=> Propenoyl-CoA + H2O (R03045, EC 4.2.1.17). Catalysed by 3-hydroxyacyl-CoA dehydrogenase / enoyl-CoA hydratase / 3-hydroxybutyryl-CoA epimerase: KYE46_07520.
6. Propenoyl-CoA <=> Propanoyl-CoA. Propanoyl-CoA + NADP+ <=> Propenoyl-CoA + NADPH + H+ (R00919, EC 1.3.1.-). Catalysed by acrylyl-CoA reductase (NADPH): KYE46_10735.
7. Propanoyl-CoA <=> (S)-Methylmalonyl-CoA. Reaction R01859 (KYE46_05840, KYE46_05815), as in step 12 of module M00373.
8. (S)-Methylmalonyl-CoA <=> (R)-Methylmalonyl-CoA. Reaction R02765 (KYE46_03160, mce), as in step 13 of module M00373.
9. (R)-Methylmalonyl-CoA <=> Succinyl-CoA. Reaction R00833 (scpA), as in step 14 of module M00373.
10. Succinyl-CoA <=> Succinate. Reaction R00406. No gene is listed for this step.
11. Succinate <=> Fumarate. Reaction R02164 (sdhA, KYE46_04175, sdhC, sdhD, KYE46_03240, KYE46_03255, KYE46_03250, KYE46_03245), as in step 8 of module M00009.
12. Fumarate <=> (S)-Malate. Reaction R01082 (fumC), as in step 9 of module M00009.
13. (S)-Malate <=> L-Malyl-CoA. Reaction R00406. No gene is listed for this step.
14. L-Malyl-CoA <=> Acetyl-CoA + Glyoxylate. Reaction R00473 (KYE46_00395), as in step 10 of module M00373.
15. From the product of step 6: Propanoyl-CoA <=> L-erythro-3-Methylmalyl-CoA. Reaction R00934 (KYE46_00395), as in step 9 of module M00373.
16. L-erythro-3-Methylmalyl-CoA <=> 2-Methylfumaryl-CoA. Reaction R05076 (KYE46_04220), as in step 8 of module M00373.
17. 2-Methylfumaryl-CoA <=> 3-Methylfumaryl-CoA. Reaction R09283. No gene is listed for this step.
18. 3-Methylfumaryl-CoA <=> (3S)-Citramalyl-CoA. Reaction R09282. No gene is listed for this step.
19. (3S)-Citramalyl-CoA <=> Acetyl-CoA + Pyruvate (R00237, EC 4.1.3.25). Catalysed by malyl-CoA/(S)-citramalyl-CoA lyase: KYE46_00395.

## Reductive pentose phosphate cycle (Calvin cycle) (module M00165, partly present)
1. CO2 + D-Ribulose 1,5-bisphosphate <=> 3-Phospho-D-glycerate. Reaction R00024. No gene is listed for this step.
2. 3-Phospho-D-glycerate <=> 3-Phospho-D-glyceroyl phosphate. Reaction R01512 (KYE46_12965), as in step 4 of module M00003.
3. 3-Phospho-D-glyceroyl phosphate <=> D-Glyceraldehyde 3-phosphate. Reaction R01061 (KYE46_03975, gap), as in step 5 of module M00003.
4. D-Glyceraldehyde 3-phosphate <=> Glycerone phosphate. Reaction R01015 (tpiA), as in step 6 of module M00003.
5. D-Glyceraldehyde 3-phosphate + Glycerone phosphate <=> D-Fructose 1,6-bisphosphate. Reaction R01068 (KYE46_12970), as in step 7 of module M00003.
6. D-Fructose 1,6-bisphosphate <=> D-Fructose 6-phosphate. Reaction R00762 (glpX), as in step 8 of module M00003.
7. D-Fructose 6-phosphate + D-Glyceraldehyde 3-phosphate <=> D-Erythrose 4-phosphate + D-Xylulose 5-phosphate. Reaction R01067 (tkt), as in step 8 of module M00004.
8. D-Erythrose 4-phosphate + Glycerone phosphate <=> Sedoheptulose 1,7-bisphosphate. Sedoheptulose 1,7-bisphosphate <=> Glycerone phosphate + D-Erythrose 4-phosphate (R01829, EC 4.1.2.13). Catalysed by fructose-bisphosphate aldolase, class I: KYE46_12970.
9. From the product of step 7: D-Erythrose 4-phosphate + D-Fructose 6-phosphate <=> Sedoheptulose 7-phosphate + D-Glyceraldehyde 3-phosphate. Reaction R08575 (fsa), as in step 7 of module M00004.
10. From the product of step 8: Sedoheptulose 1,7-bisphosphate <=> Sedoheptulose 7-phosphate. Sedoheptulose 1,7-bisphosphate + H2O <=> Sedoheptulose 7-phosphate + Orthophosphate (R01845, EC 3.1.3.11, 3.1.3.37). Catalysed by fructose-1,6-bisphosphatase II / sedoheptulose-1,7-bisphosphatase: glpX.
11. Sedoheptulose 7-phosphate + D-Glyceraldehyde 3-phosphate <=> D-Ribose 5-phosphate + D-Xylulose 5-phosphate. Reaction R01641 (tkt), as in step 6 of module M00004.
12. D-Ribose 5-phosphate <=> D-Ribulose 5-phosphate. Reaction R01056 (rpiA), as in step 5 of module M00004.
13. From the product of step 11: D-Xylulose 5-phosphate <=> D-Ribulose 5-phosphate. Reaction R01529 (rpe), as in step 4 of module M00004.
14. D-Ribulose 5-phosphate <=> D-Ribulose 1,5-bisphosphate. Reaction R01523. No gene is listed for this step.

## Cobalamin biosynthesis, anaerobic, uroporphyrinogen III => sirohydrochlorin => cobyrinate a,c-diamide (module M00924, partly present)
1. Uroporphyrinogen III <=> Precorrin 2. Reaction R03194 (cysG, cobA), as in step 1 of module M00925.
2. Precorrin 2 <=> Sirohydrochlorin. Precorrin 2 + NAD+ <=> Sirohydrochlorin + NADH + H+ (R03947, EC 1.3.1.76). Catalysed by uroporphyrin-III C-methyltransferase / precorrin-2 dehydrogenase / sirohydrochlorin ferrochelatase: cysG.
3. Sirohydrochlorin <=> Cobalt-sirohydrochlorin. Reaction R05807. No gene is listed for this step.
4. Cobalt-sirohydrochlorin <=> Cobalt-factor III. Cobalt-sirohydrochlorin + S-Adenosyl-L-methionine <=> Cobalt-factor III + S-Adenosyl-L-homocysteine (R05808, EC 2.1.1.151). Catalysed by precorrin-2/cobalt-factor-2 C20-methyltransferase: KYE46_07730.
5. Cobalt-factor III <=> Cobalt-precorrin 4. S-Adenosyl-L-methionine + Cobalt-factor III + Reduced acceptor <=> S-Adenosyl-L-homocysteine + Cobalt-precorrin 4 + Acceptor (R11580, EC 2.1.1.272). Catalysed by precorrin-3B C17-methyltransferase / cobalt-factor III methyltransferase: cobJ.
6. Cobalt-precorrin 4 <=> Cobalt-precorrin 5A. Cobalt-precorrin 4 + S-Adenosyl-L-methionine <=> Cobalt-precorrin 5A + S-Adenosyl-L-homocysteine (R05810, EC 2.1.1.271). Catalysed by precorrin-4/cobalt-precorrin-4 C11-methyltransferase: cobM.
7. Cobalt-precorrin 5A <=> Cobalt-precorrin 5B. Cobalt-precorrin 5A + H2O <=> Cobalt-precorrin 5B + Acetaldehyde (R07772, EC 3.7.1.12). Catalysed by cobalt-precorrin 5A hydrolase: KYE46_07750.
8. Cobalt-precorrin 5B <=> Cobalt-precorrin 6. Reaction R07773. No gene is listed for this step.
9. Cobalt-precorrin 6 <=> Cobalt-dihydro-precorrin 6. Cobalt-precorrin 6 + NADH + H+ <=> Cobalt-dihydro-precorrin 6 + NAD+ (R05812, EC 1.3.1.106). Catalysed by precorrin-6A/cobalt-precorrin-6A reductase: KYE46_07740.
10. Cobalt-dihydro-precorrin 6 <=> Cobalt-precorrin 7. Cobalt-dihydro-precorrin 6 + S-Adenosyl-L-methionine <=> Cobalt-precorrin 7 + S-Adenosyl-L-homocysteine + CO2 (R07774, EC 2.1.1.196). Catalysed by precorrin-6B C5,15-methyltransferase / cobalt-precorrin-6B C5,C15-methyltransferase: cbiE.
11. Cobalt-precorrin 7 <=> Cobalt-precorrin 8. Cobalt-precorrin 7 + S-Adenosyl-L-methionine <=> Cobalt-precorrin 8 + S-Adenosyl-L-homocysteine (R07775, EC 2.1.1.289). Catalysed by precorrin-6B C5,15-methyltransferase / cobalt-precorrin-6B C5,C15-methyltransferase: cbiE.
12. Cobalt-precorrin 8 <=> Cobyrinate (R05814, EC 5.4.99.60). Catalysed by precorrin-8X/cobalt-precorrin-8 methylmutase: KYE46_07725.
13. Cobyrinate <=> Cob(II)yrinate a,c diamide. Cobyrinate + 2 L-Glutamine + 2 ATP + 2 H2O <=> Cob(II)yrinate a,c diamide + 2 L-Glutamate + 2 ADP + 2 Orthophosphate (R05815, EC 6.3.5.11). Catalysed by cobyrinic acid a,c-diamide synthase: KYE46_07760.

## Tetrahydrofolate biosynthesis, GTP => THF (module M00126, partly present)
1. GTP <=> Formamidopyrimidine nucleoside triphosphate. GTP + H2O <=> Formamidopyrimidine nucleoside triphosphate (R00428, EC 3.5.4.16). Catalysed by GTP cyclohydrolase IB: folE2 (KYE46_12340).
2. Formamidopyrimidine nucleoside triphosphate <=> 2,5-Diaminopyrimidine nucleoside triphosphate. Formamidopyrimidine nucleoside triphosphate + H2O <=> 2,5-Diaminopyrimidine nucleoside triphosphate + Formate (R05046, EC 3.5.4.16). Catalysed by GTP cyclohydrolase IB: folE2.
3. 2,5-Diaminopyrimidine nucleoside triphosphate <=> 2,5-Diamino-6-(5'-triphosphoryl-3',4'-trihydroxy-2'-oxopentyl)-amino-4-oxopyrimidine (R05048, EC 3.5.4.16). Catalysed by GTP cyclohydrolase IB: folE2.
4. 2,5-Diamino-6-(5'-triphosphoryl-3',4'-trihydroxy-2'-oxopentyl)-amino-4-oxopyrimidine <=> 7,8-Dihydroneopterin 3'-triphosphate. 7,8-Dihydroneopterin 3'-triphosphate + H2O <=> 2,5-Diamino-6-(5'-triphosphoryl-3',4'-trihydroxy-2'-oxopentyl)-amino-4-oxopyrimidine (R04639, EC 3.5.4.16). Catalysed by GTP cyclohydrolase IB: folE2.
5. 7,8-Dihydroneopterin 3'-triphosphate <=> Dihydroneopterin phosphate. Reaction R04638. No gene is listed for this step.
6. Dihydroneopterin phosphate <=> 7,8-Dihydroneopterin. Reaction R04621. No gene is listed for this step.
7. 7,8-Dihydroneopterin <=> 6-(Hydroxymethyl)-7,8-dihydropterin. 7,8-Dihydroneopterin <=> Glycolaldehyde + 6-(Hydroxymethyl)-7,8-dihydropterin (R03504, EC 4.1.2.25). Catalysed by 7,8-dihydroneopterin aldolase/epimerase/oxygenase: KYE46_08795.
8. 6-(Hydroxymethyl)-7,8-dihydropterin <=> 6-Hydroxymethyl-7,8-dihydropterin diphosphate. ATP + 6-(Hydroxymethyl)-7,8-dihydropterin <=> AMP + 6-Hydroxymethyl-7,8-dihydropterin diphosphate (R03503, EC 2.7.6.3). Catalysed by 2-amino-4-hydroxy-6-hydroxymethyldihydropteridine diphosphokinase: folK (KYE46_00190).
9. From the product of step 7: 6-(Hydroxymethyl)-7,8-dihydropterin <=> Dihydropteroate. 6-(Hydroxymethyl)-7,8-dihydropterin + 4-Aminobenzoate <=> Dihydropteroate + H2O (R03066, EC 2.5.1.15). Catalysed by dihydropteroate synthase: folP (KYE46_08805).
10. From the product of step 8: 6-Hydroxymethyl-7,8-dihydropterin diphosphate <=> Dihydropteroate. 6-Hydroxymethyl-7,8-dihydropterin diphosphate + 4-Aminobenzoate <=> Diphosphate + Dihydropteroate (R03067, EC 2.5.1.15). Catalysed by dihydropteroate synthase: folP.
